Purine and Pyrimidine Biosynthesis in Pseudomonas aeruginosa PAO1
Subsystem of Model Exported from COBRA Toolbox (FioSysBio/findtargetsweb_old), a genome-scale metabolic model of Pseudomonas aeruginosa PAO1. It holds 23 reactions and 15 genes.
The model file names no subsystems; reactions are grouped by the subsystem or pathway that their identifiers have in BiGG, VMH, KEGG or MetaCyc, so a group may be only a fragment of its pathway.

1. Aspartate carbamoyltransferase (ASPCT), EC 2.1.3.2
   L-Aspartate + Carbamoyl phosphate -> N-Carbamoyl-L-aspartate + H+ + Phosphate  (cytoplasm)
   Genes: pyrB [PA0402]

2. Dihydroorotase (DHORTS_b), EC 3.5.2.3
   N-Carbamoyl-L-aspartate + H+ -> (S)-Dihydroorotate + H2O  (cytoplasm)
   Genes: pyrC [PA3527]

3. Dihydoorotic acid dehydrogenase (quinone8) (DHORD2)
   (S)-Dihydroorotate + ubq8 -> Orotate C5H3N2O4 + ubq8h2  (cytoplasm)
   Genes: pyrD [PA3050]

4. Orotate phosphoribosyltransferase (ORPT_b), EC 2.4.2.10
   Orotate C5H3N2O4 + 5-Phospho-alpha-D-ribose 1-diphosphate -> Orotidine 5'-phosphate + Diphosphate  (cytoplasm)
   Genes: pyrE [PA5331]

5. Orotidine-5'-phosphate decarboxylase (OMPDC), EC 4.1.1.23
   H+ + Orotidine 5'-phosphate -> CO2 + UMP C9H11N2O9P  (cytoplasm)
   Genes: pyrF [PA2876]

6. Orotate phosphoribosyltransferase (ORPT_f), EC 2.4.2.10
   Orotidine 5'-phosphate + Diphosphate -> Orotate C5H3N2O4 + 5-Phospho-alpha-D-ribose 1-diphosphate  (cytoplasm)
   Genes: pyrE [PA5331]

7. Glutamine phosphoribosyldiphosphate amidotransferase (GLUPRT), EC 2.4.2.14
   L-Glutamine + H2O + 5-Phospho-alpha-D-ribose 1-diphosphate -> L-Glutamate + Diphosphate + 5-Phospho-beta-D-ribosylamine  (cytoplasm)
   Genes: purF [PA3108]

8. Phosphoribosylglycinamide synthase (PRAGSr_f), EC 6.3.4.13
   ATP C10H12N5O13P3 + Glycine + 5-Phospho-beta-D-ribosylamine -> ADP C10H12N5O10P2 + N1-(5-Phospho-D-ribosyl)glycinamide + H+ + Phosphate  (cytoplasm)
   Genes: purD [PA4855]

9. Phosphoribosylglycinamide synthase (PRAGSr_b), EC 6.3.4.13
   ADP C10H12N5O10P2 + N1-(5-Phospho-D-ribosyl)glycinamide + H+ + Phosphate -> ATP C10H12N5O13P3 + Glycine + 5-Phospho-beta-D-ribosylamine  (cytoplasm)
   Genes: purD [PA4855]

10. Dihydroorotase (DHORTS_f), EC 3.5.2.3
   (S)-Dihydroorotate + H2O -> N-Carbamoyl-L-aspartate + H+  (cytoplasm)
   Genes: pyrC [PA3527]

11. CTP synthase (glutamine) (CTPS2), EC 6.3.4.2
   ATP C10H12N5O13P3 + L-Glutamine + H2O + UTP C9H11N2O15P3 -> ADP C10H12N5O10P2 + CTP C9H12N3O14P3 + L-Glutamate + 2 H+ + Phosphate  (cytoplasm)
   Genes: pyrG [PA3637]

12. Phosphoribosylformylglycinamidine synthase (PRFGS), EC 6.3.5.3
   ATP C10H12N5O13P3 + N2-Formyl-N1-(5-phospho-D-ribosyl)glycinamide + L-Glutamine + H2O -> ADP C10H12N5O10P2 + 2-(Formamido)-N1-(5-phospho-D-ribosyl)acetamidine + L-Glutamate + 2 H+ + Phosphate  (cytoplasm)
   Genes: purL [PA3763]

13. Phosphoribosylaminoimidazole synthase (PRAIS), EC 6.3.3.1
   ATP C10H12N5O13P3 + 2-(Formamido)-N1-(5-phospho-D-ribosyl)acetamidine -> ADP C10H12N5O10P2 + 5-amino-1-(5-phospho-D-ribosyl)imidazole + H+ + Phosphate  (cytoplasm)
   Genes: purM [PA0945]

14. Adenylosuccinate lyase (ADSL2r_f), EC 4.3.2.2
   (S)-2-[5-Amino-1-(5-phospho-D-ribosyl)imidazole-4-carboxamido]succinate -> 5-Amino-1-(5-Phospho-D-ribosyl)imidazole-4-carboxamide + Fumarate  (cytoplasm)
   Genes: purB [PA2629]

15. Adenylosuccinate lyase (ADSL2r_b), EC 4.3.2.2
   5-Amino-1-(5-Phospho-D-ribosyl)imidazole-4-carboxamide + Fumarate -> (S)-2-[5-Amino-1-(5-phospho-D-ribosyl)imidazole-4-carboxamido]succinate  (cytoplasm)
   Genes: purB [PA2629]

16. Phosphoribosylaminoimidazolecarboxamide formyltransferase (AICART_f), EC 2.1.2.3
   10-Formyltetrahydrofolate + 5-Amino-1-(5-Phospho-D-ribosyl)imidazole-4-carboxamide -> 5-Formamido-1-(5-phospho-D-ribosyl)imidazole-4-carboxamide + 5,6,7,8-Tetrahydrofolate  (cytoplasm)
   Genes: purH [PA4854]

17. Phosphoribosylaminoimidazolecarboxamide formyltransferase (AICART_b), EC 2.1.2.3
   5-Formamido-1-(5-phospho-D-ribosyl)imidazole-4-carboxamide + 5,6,7,8-Tetrahydrofolate -> 10-Formyltetrahydrofolate + 5-Amino-1-(5-Phospho-D-ribosyl)imidazole-4-carboxamide  (cytoplasm)
   Genes: purH [PA4854]

18. IMP cyclohydrolase (IMPC_b), EC 2.1.2.3, 3.5.4.10
   5-Formamido-1-(5-phospho-D-ribosyl)imidazole-4-carboxamide -> H2O + IMP C10H11N4O8P  (cytoplasm)
   Genes: purH [PA4854]

19. Adenylosuccinate synthase (ADSS_i), EC 6.3.4.4
   L-Aspartate + GTP C10H12N5O14P3 + IMP C10H11N4O8P -> N6-(1,2-Dicarboxyethyl)-AMP + GDP C10H12N5O11P2 + 2 H+ + Phosphate  (cytoplasm)
   Genes: purA [PA4938]

20. IMP cyclohydrolase (IMPC_f), EC 2.1.2.3, 3.5.4.10
   H2O + IMP C10H11N4O8P -> 5-Formamido-1-(5-phospho-D-ribosyl)imidazole-4-carboxamide  (cytoplasm)
   Genes: purH [PA4854]

21. IMP dehydrogenase (IMPD), EC 1.1.1.205
   H2O + IMP C10H11N4O8P + NAD+ -> H+ + NADH + Xanthosine 5'-phosphate  (cytoplasm)
   Genes: guaB [PA3770]

22. Phosphoribosylaminoimidazole carboxylase (mutase rxn) (AIRC3_f), EC 5.4.99.18
   5-amino-1-(5-phospho-D-ribosyl)imidazole-4-carboxylate -> 5-phosphoribosyl-5-carboxyaminoimidazole  (cytoplasm)
   Genes: purE [PA5426]

23. Phosphoribosylaminoimidazole carboxylase (mutase rxn) (AIRC3_b), EC 5.4.99.18
   5-phosphoribosyl-5-carboxyaminoimidazole -> 5-amino-1-(5-phospho-D-ribosyl)imidazole-4-carboxylate  (cytoplasm)
   Genes: purE [PA5426]

Genes: purB, purA, purH, purE, pyrB, pyrG, pyrD, pyrC, purF, guaB, pyrF, pyrE, purD, purM, purL